One subsystem of Path2Models BMID000000142817, a genome-scale metabolic model of Helicobacter pylori Rif2: 2 reactions and 1 gene.
The model assigns no subsystems; reactions are grouped by the KEGG pathway of their KEGG reaction, so a group may be only a fragment of its pathway. Arrows are two-way because the pipeline did not curate directions.

1. L-tyrosine:2-oxoglutarate aminotransferase, EC 2.6.1.1, 2.6.1.5, 2.6.1.57, 2.6.1.9
   2-oxoglutarate + L-tyrosine zwitterion <=> 3-(4-hydroxyphenyl)pyruvate + L-glutamate  (intracellular)
   Genes: C730_03480

2. L-Tyrosine:oxygen oxidoreductase (deaminating), EC 1.4.3.2
   H(+) + H2O + dioxygen + L-tyrosine zwitterion <=> H(+) + NH4(+) + 3-(4-hydroxyphenyl)pyruvate + hydrogen peroxide  (intracellular)
   Genes: C730_03480

Subsystem: Isoquinoline alkaloid biosynthesis